# Ubiquinone and other terpenoid-quinone biosynthesis - Acinetobacter sp. Ac-14
KEGG pathway acic00130
Organism: Acinetobacter sp. Ac-14 (Prokaryotes > Bacteria > other Gammaproteobacteria > Acinetobacter)
The steps and any description are KEGG's general ones. This genome's genes are matched to them by orthology.
Only part of this genome's gene assignments is listed here.
Class: Metabolism > Metabolism of cofactors and vitamins

[Ubiquinone biosynthesis, prokaryotes, chorismate (+ polyprenyl-PP) => ubiquinol (module M00117, partly present)]
1. Chorismate <=> 4-Hydroxybenzoate. Reaction R01302.
2. 4-Hydroxybenzoate + all-trans-Polyprenyl diphosphate => 4-Hydroxy-3-polyprenylbenzoate. all-trans-Polyprenyl diphosphate + 4-Hydroxybenzoate <=> 4-Hydroxy-3-polyprenylbenzoate + Diphosphate (R05000, EC 2.5.1.39). Catalysed by 4-hydroxybenzoate polyprenyltransferase: ubiA (IOD65_06700).
3. 4-Hydroxy-3-polyprenylbenzoate => 2-Polyprenylphenol. Reaction R04985.
4. 2-Polyprenylphenol => 2-Polyprenyl-6-hydroxyphenol. Reaction R08768.
5. 2-Polyprenyl-6-hydroxyphenol => 2-Polyprenyl-6-methoxyphenol. 2-Polyprenyl-6-hydroxyphenol + S-Adenosyl-L-methionine <=> 2-Polyprenyl-6-methoxyphenol + S-Adenosyl-L-homocysteine (R08769, EC 2.1.1.222). Catalysed by 2-polyprenyl-6-hydroxyphenyl methylase / 3-demethylubiquinone-9 3-methyltransferase: ubiG (IOD65_00670).
6. 2-Polyprenyl-6-methoxyphenol => 2-Methoxy-6-all-trans-polyprenyl-1,4-benzoquinol. 2-Polyprenyl-6-methoxyphenol + Oxygen <=> 2-Methoxy-6-all-trans-polyprenyl-1,4-benzoquinol + H2O (R12658, EC 1.14.13.-). Catalysed by 2-octaprenyl-6-methoxyphenol hydroxylase: ubiH (IOD65_14415).
7. 2-Methoxy-6-all-trans-polyprenyl-1,4-benzoquinol => 5-Methoxy-2-methyl-3-(all-trans-polyprenyl)benzene-1,4-diol. S-Adenosyl-L-methionine + 2-Methoxy-6-all-trans-polyprenyl-1,4-benzoquinol <=> S-Adenosyl-L-homocysteine + 5-Methoxy-2-methyl-3-(all-trans-polyprenyl)benzene-1,4-diol (R09737, EC 2.1.1.201). Catalysed by demethylmenaquinone methyltransferase / 2-methoxy-6-polyprenyl-1,4-benzoquinol methylase: ubiE (IOD65_17890).
8. 5-Methoxy-2-methyl-3-(all-trans-polyprenyl)benzene-1,4-diol => 3-Demethylubiquinol. Reaction R12067.
9. 3-Demethylubiquinol => Ubiquinol. S-Adenosyl-L-methionine + 3-Demethylubiquinol <=> S-Adenosyl-L-homocysteine + Ubiquinol (R12657, EC 2.1.1.64). Catalysed by 2-polyprenyl-6-hydroxyphenyl methylase / 3-demethylubiquinone-9 3-methyltransferase: ubiG.

[Further reactions]
* Demethylmenaquinol => Menaquinol. Demethylmenaquinol + S-Adenosyl-L-methionine <=> Menaquinol + S-Adenosyl-L-homocysteine (R09736, EC 2.1.1.163). Catalysed by demethylmenaquinone methyltransferase / 2-methoxy-6-polyprenyl-1,4-benzoquinol methylase: ubiE.
* 2-Polyprenyl-6-methoxyphenol + Oxygen <=> 2-Polyprenyl-6-methoxy-1,4-benzoquinone + H2O (R08773, EC 1.14.13.-). Catalysed by 2-octaprenyl-6-methoxyphenol hydroxylase: ubiH.
* 2-Polyprenyl-6-methoxy-1,4-benzoquinone + S-Adenosyl-L-methionine <=> 2-Polyprenyl-3-methyl-6-methoxy-1,4-benzoquinone + S-Adenosyl-L-homocysteine (R08774). Catalysed by demethylmenaquinone methyltransferase / 2-methoxy-6-polyprenyl-1,4-benzoquinol methylase: ubiE.
